# Metabolic pathways - Stygiolobus azoricus (part 2 of 4)
KEGG pathway sazo01100
Organism: Stygiolobus azoricus (Prokaryotes > Archaea > Thermoproteota > Stygiolobus)
Genes are placed on KEGG's reference pathway by orthology. The organism may not use every step.

## UDP-GlcNAc biosynthesis, prokaryotes, Fru-6P => UDP-GlcNAc (module M00909, complete in this genome)
(3) alpha-D-Glucosamine 1-phosphate <=> N-Acetyl-alpha-D-glucosamine 1-phosphate. Acetyl-CoA + alpha-D-Glucosamine 1-phosphate <=> CoA + N-Acetyl-alpha-D-glucosamine 1-phosphate (R05332, EC 2.3.1.157). Catalysed by UDP-N-acetylglucosamine diphosphorylase / glucose-1-phosphate thymidylyltransferase / UDP-N-acetylgalactosamine diphosphorylase / glucosamine-1-phosphate N-acetyltransferase / galactosamine-1-phosphate N-acetyltransferase: D1868_02105.
(4) N-Acetyl-alpha-D-glucosamine 1-phosphate <=> UDP-N-acetyl-alpha-D-glucosamine. UTP + N-Acetyl-alpha-D-glucosamine 1-phosphate <=> Diphosphate + UDP-N-acetyl-alpha-D-glucosamine (R00416, EC 2.7.7.23). Catalysed by UDP-N-acetylglucosamine diphosphorylase / glucose-1-phosphate thymidylyltransferase / UDP-N-acetylgalactosamine diphosphorylase / glucosamine-1-phosphate N-acetyltransferase / galactosamine-1-phosphate N-acetyltransferase: D1868_02105.

## C10-C20 isoprenoid biosynthesis, bacteria (module M00364, complete in this genome)
(1) Dimethylallyl diphosphate + Isopentenyl diphosphate <=> Geranyl diphosphate. Dimethylallyl diphosphate + Isopentenyl diphosphate <=> Diphosphate + Geranyl diphosphate (R01658, EC 2.5.1.1). Catalysed by geranylgeranyl diphosphate synthase, type I: D1868_09645.
(2) Geranyl diphosphate + Isopentenyl diphosphate <=> trans,trans-Farnesyl diphosphate. Geranyl diphosphate + Isopentenyl diphosphate <=> Diphosphate + trans,trans-Farnesyl diphosphate (R02003, EC 2.5.1.10). Catalysed by geranylgeranyl diphosphate synthase, type I: D1868_09645.
(3) trans,trans-Farnesyl diphosphate + Isopentenyl diphosphate <=> Geranylgeranyl diphosphate. trans,trans-Farnesyl diphosphate + Isopentenyl diphosphate <=> Diphosphate + Geranylgeranyl diphosphate (R02061, EC 2.5.1.29). Catalysed by geranylgeranyl diphosphate synthase, type I: D1868_09645.

## Pentose phosphate pathway, archaea, fructose-6P => ribose-5P (module M00580, complete in this genome)
(1) D-Fructose 6-phosphate <=> D-arabino-Hex-3-ulose 6-phosphate. D-arabino-Hex-3-ulose 6-phosphate <=> D-Fructose 6-phosphate (R05339, EC 5.3.1.27). Catalysed by 6-phospho-3-hexuloisomerase: hxlB (D1868_01610).
(2) D-arabino-Hex-3-ulose 6-phosphate <=> D-Ribulose 5-phosphate. D-Ribulose 5-phosphate + Formaldehyde <=> D-arabino-Hex-3-ulose 6-phosphate (R05338, EC 4.1.2.43). Catalysed by 3-hexulose-6-phosphate synthase: D1868_00970.
(3) D-Ribulose 5-phosphate <=> D-Ribose 5-phosphate. D-Ribose 5-phosphate <=> D-Ribulose 5-phosphate (R01056, EC 5.3.1.6). Catalysed by ribose 5-phosphate isomerase A: rpiA (D1868_04820).

## Pyruvate oxidation, pyruvate => acetyl-CoA (module M00307, complete in this genome)
(1) Pyruvate + Thiamin diphosphate => 2-(alpha-Hydroxyethyl)thiamine diphosphate. Pyruvate + Thiamin diphosphate <=> 2-(alpha-Hydroxyethyl)thiamine diphosphate + CO2 (R00014, EC 2.2.1.6). Catalysed by acetolactate synthase I/II/III large subunit: D1868_05180, D1868_07670.
(2) 2-(alpha-Hydroxyethyl)thiamine diphosphate + Enzyme N6-(lipoyl)lysine => [Dihydrolipoyllysine-residue acetyltransferase] S-acetyldihydrolipoyllysine + Thiamin diphosphate. Reaction R03270. No gene is listed for this step.
(3) [Dihydrolipoyllysine-residue acetyltransferase] S-acetyldihydrolipoyllysine => Acetyl-CoA + Enzyme N6-(dihydrolipoyl)lysine. Reaction R02569. No gene is listed for this step.
  Alternative to steps 1-3: Pyruvate <=> Acetyl-CoA. Pyruvate + CoA + NAD+ <=> Acetyl-CoA + CO2 + NADH + H+ (R00209, EC 1.2.1.104). Catalysed by dihydrolipoyl dehydrogenase: D1868_04040, D1868_05395, D1868_09990, D1868_10080. Alternatively: 2 Reduced ferredoxin + Acetyl-CoA + CO2 + 2 H+ <=> 2 Oxidized ferredoxin + Pyruvate + CoA (R01196, EC 1.2.7.1, 1.2.7.11). Catalysed by pyruvate ferredoxin oxidoreductase alpha subunit: D1868_06300, D1868_06520; pyruvate ferredoxin oxidoreductase beta subunit: D1868_06295, D1868_06525; pyruvate ferredoxin oxidoreductase delta subunit: D1868_06305, D1868_06515; pyruvate ferredoxin oxidoreductase gamma subunit: D1868_06310, D1868_06510; 2-oxoglutarate/2-oxoacid ferredoxin oxidoreductase subunit alpha: D1868_00575; 2-oxoglutarate/2-oxoacid ferredoxin oxidoreductase subunit beta: D1868_00580, D1868_08365.
(4) Enzyme N6-(dihydrolipoyl)lysine <=> Enzyme N6-(lipoyl)lysine. Reaction R07618 (D1868_04040, D1868_05395, D1868_09990, D1868_10080), as in step 6 of module M00009.

## Arginine biosynthesis, ornithine => arginine (module M00844, complete in this genome)
(1) Carbamoyl phosphate + L-Ornithine <=> L-Citrulline. Carbamoyl phosphate + L-Ornithine <=> Orthophosphate + L-Citrulline (R01398, EC 2.1.3.3). Catalysed by ornithine carbamoyltransferase: argF (D1868_04500).
(2) L-Citrulline + L-Aspartate <=> N-(L-Arginino)succinate. ATP + L-Citrulline + L-Aspartate <=> AMP + Diphosphate + N-(L-Arginino)succinate (R01954, EC 6.3.4.5). Catalysed by argininosuccinate synthase: D1868_05475.
(3) N-(L-Arginino)succinate <=> L-Arginine + Fumarate. N-(L-Arginino)succinate <=> Fumarate + L-Arginine (R01086, EC 4.3.2.1). Catalysed by argininosuccinate lyase: argH (D1868_05480).

## GDP-Man biosynthesis, Fru-6P => GDP-Man (module M01000, complete in this genome)
(1) D-Fructose 6-phosphate <=> D-Mannose 6-phosphate. D-Mannose 6-phosphate <=> D-Fructose 6-phosphate (R00772, EC 5.3.1.8). Catalysed by glucose/mannose-6-phosphate isomerase: D1868_08090.
(2) D-Mannose 6-phosphate <=> D-Mannose 1-phosphate (R01818, EC 5.4.2.8). Catalysed by phosphomannomutase / phosphoglucomutase: glmM.
(3) D-Mannose 1-phosphate <=> GDP-mannose. GTP + D-Mannose 1-phosphate <=> Diphosphate + GDP-mannose (R00885, EC 2.7.7.13). Catalysed by mannose-1-phosphate guanylyltransferase: D1868_08295.

## Dicarboxylate-hydroxybutyrate cycle (module M00374, partly present)
(1) Acetyl-CoA <=> Pyruvate. Reaction R01196 (D1868_06300, D1868_06520, D1868_06295, D1868_06525, D1868_06305, D1868_06515, D1868_06310, D1868_06510, D1868_00575, D1868_00580, D1868_08365), as in the alternative to steps 1-3 of module M00307.
(2) Pyruvate <=> Phosphoenolpyruvate. ATP + Pyruvate + H2O <=> AMP + Phosphoenolpyruvate + Orthophosphate (R00199, EC 2.7.9.2). Catalysed by pyruvate, water dikinase: ppsA (D1868_04545).
(3) Phosphoenolpyruvate <=> Oxaloacetate. Orthophosphate + Oxaloacetate <=> H2O + Phosphoenolpyruvate + CO2 (R00345, EC 4.1.1.31). Catalysed by phosphoenolpyruvate carboxylase: D1868_09445.
(4) Oxaloacetate <=> (S)-Malate. Reaction R00342 (D1868_03445), as in step 10 of module M00009.
(5) (S)-Malate <=> Fumarate. Reaction R01082 (D1868_09820), as in step 9 of module M00009.
(6) Fumarate <=> Succinate. Reaction R02164 (D1868_10380, D1868_07320, D1868_10375, D1868_07315, D1868_10370, D1868_10365), as in step 8 of module M00009.
(7) Succinate <=> Succinyl-CoA. Reaction R00405 (sucD, D1868_00175), as in step 7 of module M00009.
(8) Succinyl-CoA <=> Succinate semialdehyde. Reaction R09280 (asd), as in step 10 of module M00375.
(9) Succinate semialdehyde <=> 4-Hydroxybutanoic acid. Reaction R09281 (D1868_09660), as in step 11 of module M00375.
(10) 4-Hydroxybutanoic acid <=> 4-Hydroxybutyryl-CoA. Reaction R09279 (D1868_09495), as in step 12 of module M00375.
(11) 4-Hydroxybutyryl-CoA <=> Crotonoyl-CoA. Reaction R10782 (D1868_09500), as in step 13 of module M00375.
(12) Crotonoyl-CoA <=> (S)-3-Hydroxybutanoyl-CoA. Reaction R03026 (D1868_09490), as in step 14 of module M00375.
(13) (S)-3-Hydroxybutanoyl-CoA <=> Acetoacetyl-CoA. Reaction R01975 (D1868_09490), as in step 15 of module M00375.
(14) Acetoacetyl-CoA <=> Acetyl-CoA. Reaction R00238 (D1868_04860, D1868_07045, D1868_07050, D1868_10290), as in step 16 of module M00375.

## Cobalamin biosynthesis, anaerobic, uroporphyrinogen III => sirohydrochlorin => cobyrinate a,c-diamide (module M00924, partly present)
(1) Uroporphyrinogen III <=> Precorrin 2. 2 S-Adenosyl-L-methionine + Uroporphyrinogen III <=> 2 S-Adenosyl-L-homocysteine + Precorrin 2 (R03194, EC 2.1.1.107). Catalysed by uroporphyrin-III C-methyltransferase: cobA (D1868_08055).
(2) Precorrin 2 <=> Sirohydrochlorin. Precorrin 2 + NAD+ <=> Sirohydrochlorin + NADH + H+ (R03947, EC 1.3.1.76). Catalysed by precorrin-2 dehydrogenase: D1868_00845.
(3) Sirohydrochlorin <=> Cobalt-sirohydrochlorin. Sirohydrochlorin + Cobalt ion <=> Cobalt-sirohydrochlorin + 2 H+ (R05807, EC 4.99.1.3). Catalysed by sirohydrochlorin cobaltochelatase: D1868_02505.
(4) Cobalt-sirohydrochlorin <=> Cobalt-factor III. Cobalt-sirohydrochlorin + S-Adenosyl-L-methionine <=> Cobalt-factor III + S-Adenosyl-L-homocysteine (R05808, EC 2.1.1.151). Catalysed by precorrin-2/cobalt-factor-2 C20-methyltransferase: D1868_03585.
(5) Cobalt-factor III <=> Cobalt-precorrin 4. S-Adenosyl-L-methionine + Cobalt-factor III + Reduced acceptor <=> S-Adenosyl-L-homocysteine + Cobalt-precorrin 4 + Acceptor (R11580, EC 2.1.1.272). Catalysed by precorrin-3B C17-methyltransferase / cobalt-factor III methyltransferase: D1868_03600.
(6) Cobalt-precorrin 4 <=> Cobalt-precorrin 5A. Cobalt-precorrin 4 + S-Adenosyl-L-methionine <=> Cobalt-precorrin 5A + S-Adenosyl-L-homocysteine (R05810, EC 2.1.1.271). Catalysed by precorrin-4/cobalt-precorrin-4 C11-methyltransferase: cobM (D1868_03580).
(7) Cobalt-precorrin 5A <=> Cobalt-precorrin 5B. Cobalt-precorrin 5A + H2O <=> Cobalt-precorrin 5B + Acetaldehyde (R07772, EC 3.7.1.12). Catalysed by cobalt-precorrin 5A hydrolase: cbiG (D1868_03615), D1868_08965.
(8) Cobalt-precorrin 5B <=> Cobalt-precorrin 6. Cobalt-precorrin 5B + S-Adenosyl-L-methionine <=> Cobalt-precorrin 6 + S-Adenosyl-L-homocysteine (R07773, EC 2.1.1.195). Catalysed by cobalt-precorrin-5B (C1)-methyltransferase: D1868_03595.
(9) Cobalt-precorrin 6 <=> Cobalt-dihydro-precorrin 6. Reaction R05812. No gene is listed for this step.
(10) Cobalt-dihydro-precorrin 6 <=> Cobalt-precorrin 7. Cobalt-dihydro-precorrin 6 + S-Adenosyl-L-methionine <=> Cobalt-precorrin 7 + S-Adenosyl-L-homocysteine + CO2 (R07774, EC 2.1.1.196). Catalysed by cobalt-precorrin-6B (C15)-methyltransferase: cbiT (D1868_03590).
(11) Cobalt-precorrin 7 <=> Cobalt-precorrin 8. Cobalt-precorrin 7 + S-Adenosyl-L-methionine <=> Cobalt-precorrin 8 + S-Adenosyl-L-homocysteine (R07775, EC 2.1.1.289). Catalysed by cobalt-precorrin-7 (C5)-methyltransferase: D1868_03610.
(12) Cobalt-precorrin 8 <=> Cobyrinate (R05814, EC 5.4.99.60). Catalysed by precorrin-8X/cobalt-precorrin-8 methylmutase: D1868_03605.
(13) Cobyrinate <=> Cob(II)yrinate a,c diamide. Cobyrinate + 2 L-Glutamine + 2 ATP + 2 H2O <=> Cob(II)yrinate a,c diamide + 2 L-Glutamate + 2 ADP + 2 Orthophosphate (R05815, EC 6.3.5.11). Catalysed by cobyrinic acid a,c-diamide synthase: D1868_02480.

## De novo purine biosynthesis, PRPP + glutamine => IMP (module M00048, partly present)
(1) 5-Phospho-alpha-D-ribose 1-diphosphate + L-Glutamine <=> 5-Phosphoribosylamine. 5-Phosphoribosylamine + Diphosphate + L-Glutamate <=> L-Glutamine + 5-Phospho-alpha-D-ribose 1-diphosphate + H2O (R01072, EC 2.4.2.14). Catalysed by amidophosphoribosyltransferase: purF (D1868_05445), D1868_05450.
(2) 5-Phosphoribosylamine <=> 5'-Phosphoribosylglycinamide. ATP + 5-Phosphoribosylamine + Glycine <=> ADP + Orthophosphate + 5'-Phosphoribosylglycinamide (R04144, EC 6.3.4.13). Catalysed by phosphoribosylamine---glycine ligase: D1868_05455.
(3) 5'-Phosphoribosylglycinamide <=> 5'-Phosphoribosyl-N-formylglycinamide. Formate + ATP + 5'-Phosphoribosylglycinamide <=> ADP + Orthophosphate + 5'-Phosphoribosyl-N-formylglycinamide (R06974, EC 6.3.1.21). Catalysed by phosphoribosylglycinamide formyltransferase 2: purT (D1868_08405).
(4) 5'-Phosphoribosyl-N-formylglycinamide <=> 2-(Formamido)-N1-(5'-phosphoribosyl)acetamidine. ATP + 5'-Phosphoribosyl-N-formylglycinamide + L-Glutamine + H2O <=> ADP + Orthophosphate + 2-(Formamido)-N1-(5'-phosphoribosyl)acetamidine + L-Glutamate (R04463, EC 6.3.5.3). Catalysed by phosphoribosylformylglycinamidine synthase subunit PurS: D1868_05430; phosphoribosylformylglycinamidine synthase subunit PurQ / glutaminase: purQ (D1868_05435); phosphoribosylformylglycinamidine synthase subunit PurL: purL (D1868_05440).
(5) 2-(Formamido)-N1-(5'-phosphoribosyl)acetamidine <=> Aminoimidazole ribotide. ATP + 2-(Formamido)-N1-(5'-phosphoribosyl)acetamidine <=> ADP + Orthophosphate + Aminoimidazole ribotide (R04208, EC 6.3.3.1). Catalysed by phosphoribosylformylglycinamidine cyclo-ligase: D1868_05460.
(6) Aminoimidazole ribotide <=> 5-Carboxyamino-1-(5-phospho-D-ribosyl)imidazole. ATP + Aminoimidazole ribotide + HCO3- <=> ADP + Orthophosphate + 5-Carboxyamino-1-(5-phospho-D-ribosyl)imidazole (R07404, EC 6.3.4.18). Catalysed by 5-(carboxyamino)imidazole ribonucleotide synthase: D1868_03285.
(7) 5-Carboxyamino-1-(5-phospho-D-ribosyl)imidazole <=> 1-(5-Phospho-D-ribosyl)-5-amino-4-imidazolecarboxylate (R07405, EC 5.4.99.18). Catalysed by 5-(carboxyamino)imidazole ribonucleotide mutase: purE (D1868_03290).
(8) 1-(5-Phospho-D-ribosyl)-5-amino-4-imidazolecarboxylate <=> 1-(5'-Phosphoribosyl)-5-amino-4-(N-succinocarboxamide)-imidazole. ATP + 1-(5-Phospho-D-ribosyl)-5-amino-4-imidazolecarboxylate + L-Aspartate <=> ADP + Orthophosphate + 1-(5'-Phosphoribosyl)-5-amino-4-(N-succinocarboxamide)-imidazole (R04591, EC 6.3.2.6). Catalysed by phosphoribosylaminoimidazole-succinocarboxamide synthase: D1868_05425.
(9) 1-(5'-Phosphoribosyl)-5-amino-4-(N-succinocarboxamide)-imidazole <=> 1-(5'-Phosphoribosyl)-5-amino-4-imidazolecarboxamide. 1-(5'-Phosphoribosyl)-5-amino-4-(N-succinocarboxamide)-imidazole <=> Fumarate + 1-(5'-Phosphoribosyl)-5-amino-4-imidazolecarboxamide (R04559, EC 4.3.2.2). Catalysed by adenylosuccinate lyase: D1868_01775.
(10) 1-(5'-Phosphoribosyl)-5-amino-4-imidazolecarboxamide <=> 1-(5'-Phosphoribosyl)-5-formamido-4-imidazolecarboxamide. Formate + ATP + 1-(5'-Phosphoribosyl)-5-amino-4-imidazolecarboxamide <=> ADP + Orthophosphate + 1-(5'-Phosphoribosyl)-5-formamido-4-imidazolecarboxamide (R06975, EC 6.3.4.23). Catalysed by 5-formaminoimidazole-4-carboxamide-1-(beta)-D-ribofuranosyl 5'-monophosphate synthetase: D1868_01780, D1868_01785.
(11) 1-(5'-Phosphoribosyl)-5-formamido-4-imidazolecarboxamide <=> IMP. Reaction R01127. No gene is listed for this step.

## Valine/isoleucine biosynthesis, pyruvate => valine / 2-oxobutanoate => isoleucine (module M00019, partly present)
(1) Pyruvate <=> (S)-2-Acetolactate. (S)-2-Acetolactate + CO2 <=> 2 Pyruvate (R00226, EC 2.2.1.6). Catalysed by acetolactate synthase I/II/III large subunit: D1868_05180, D1868_07670.
(2) (S)-2-Acetolactate <=> 3-Hydroxy-3-methyl-2-oxobutanoic acid (R05071, EC 1.1.1.86). Catalysed by ketol-acid reductoisomerase: ilvC (D1868_05170).
(3) 3-Hydroxy-3-methyl-2-oxobutanoic acid => (R)-2,3-Dihydroxy-3-methylbutanoate. (R)-2,3-Dihydroxy-3-methylbutanoate + NADP+ <=> 3-Hydroxy-3-methyl-2-oxobutanoic acid + NADPH + H+ (R04440, EC 1.1.1.86). Catalysed by ketol-acid reductoisomerase: ilvC.
  Alternative to steps 2-3: (S)-2-Acetolactate => (R)-2,3-Dihydroxy-3-methylbutanoate. (R)-2,3-Dihydroxy-3-methylbutanoate + NADP+ <=> (S)-2-Acetolactate + NADPH + H+ (R04439, EC 1.1.1.86). Catalysed by ketol-acid reductoisomerase: ilvC.
(4) (R)-2,3-Dihydroxy-3-methylbutanoate <=> 3-Methyl-2-oxobutanoic acid. (R)-2,3-Dihydroxy-3-methylbutanoate <=> 3-Methyl-2-oxobutanoic acid + H2O (R04441, EC 4.2.1.9). Catalysed by dihydroxy-acid dehydratase: ilvD (D1868_09090).
(5) 3-Methyl-2-oxobutanoic acid <=> L-Valine. Reaction R01214. No gene is listed for this step.
(6) New starting compound: 2-Oxobutanoate <=> (S)-2-Aceto-2-hydroxybutanoate. Pyruvate + 2-Oxobutanoate <=> (S)-2-Aceto-2-hydroxybutanoate + CO2 (R08648, EC 2.2.1.6). Catalysed by acetolactate synthase I/II/III large subunit: D1868_05180, D1868_07670.
(7) (S)-2-Aceto-2-hydroxybutanoate <=> (R)-3-Hydroxy-3-methyl-2-oxopentanoate (R05069, EC 1.1.1.86). Catalysed by ketol-acid reductoisomerase: ilvC.
(8) (R)-3-Hydroxy-3-methyl-2-oxopentanoate => (R)-2,3-Dihydroxy-3-methylpentanoate. (R)-2,3-Dihydroxy-3-methylpentanoate + NADP+ <=> (R)-3-Hydroxy-3-methyl-2-oxopentanoate + NADPH + H+ (R05068, EC 1.1.1.86). Catalysed by ketol-acid reductoisomerase: ilvC.
(9) (R)-2,3-Dihydroxy-3-methylpentanoate <=> (S)-3-Methyl-2-oxopentanoic acid. (R)-2,3-Dihydroxy-3-methylpentanoate <=> (S)-3-Methyl-2-oxopentanoic acid + H2O (R05070, EC 4.2.1.9). Catalysed by dihydroxy-acid dehydratase: ilvD.
(10) (S)-3-Methyl-2-oxopentanoic acid <=> L-Isoleucine. Reaction R02199. No gene is listed for this step.

## Histidine biosynthesis, PRPP => histidine (module M00026, partly present)
(1) 5-Phospho-alpha-D-ribose 1-diphosphate <=> 1-(5-Phospho-D-ribosyl)-ATP. 1-(5-Phospho-D-ribosyl)-ATP + Diphosphate <=> ATP + 5-Phospho-alpha-D-ribose 1-diphosphate (R01071, EC 2.4.2.17). Catalysed by ATP phosphoribosyltransferase: D1868_05250.
(2) 1-(5-Phospho-D-ribosyl)-ATP <=> Phosphoribosyl-AMP. 1-(5-Phospho-D-ribosyl)-ATP + H2O <=> Phosphoribosyl-AMP + Diphosphate (R04035, EC 3.6.1.31). Catalysed by phosphoribosyl-ATP pyrophosphohydrolase: hisE (D1868_05275).
(3) Phosphoribosyl-AMP <=> 5-(5-Phospho-D-ribosylaminoformimino)-1-(5-phosphoribosyl)-imidazole-4-carboxamide. Phosphoribosyl-AMP + H2O <=> 5-(5-Phospho-D-ribosylaminoformimino)-1-(5-phosphoribosyl)-imidazole-4-carboxamide (R04037, EC 3.5.4.19). Catalysed by phosphoribosyl-AMP cyclohydrolase: hisI (D1868_05285).
(4) 5-(5-Phospho-D-ribosylaminoformimino)-1-(5-phosphoribosyl)-imidazole-4-carboxamide <=> N-(5'-Phospho-D-1'-ribulosylformimino)-5-amino-1-(5''-phospho-D-ribosyl)-4-imidazolecarboxamide (R04640, EC 5.3.1.16). Catalysed by phosphoribosylformimino-5-aminoimidazole carboxamide ribotide isomerase: D1868_05255.
(5) N-(5'-Phospho-D-1'-ribulosylformimino)-5-amino-1-(5''-phospho-D-ribosyl)-4-imidazolecarboxamide <=> D-erythro-1-(Imidazol-4-yl)glycerol 3-phosphate. N-(5'-Phospho-D-1'-ribulosylformimino)-5-amino-1-(5''-phospho-D-ribosyl)-4-imidazolecarboxamide + L-Glutamine <=> D-erythro-1-(Imidazol-4-yl)glycerol 3-phosphate + 1-(5'-Phosphoribosyl)-5-amino-4-imidazolecarboxamide + L-Glutamate (R04558, EC 4.3.2.10). Catalysed by imidazole glycerol-phosphate synthase subunit HisF: hisF (D1868_05265); imidazole glycerol-phosphate synthase subunit HisH: hisH (D1868_05280).
(6) D-erythro-1-(Imidazol-4-yl)glycerol 3-phosphate <=> 3-(Imidazol-4-yl)-2-oxopropyl phosphate. D-erythro-1-(Imidazol-4-yl)glycerol 3-phosphate <=> 3-(Imidazol-4-yl)-2-oxopropyl phosphate + H2O (R03457, EC 4.2.1.19). Catalysed by imidazoleglycerol-phosphate dehydratase: hisBd (D1868_05260).
(7) 3-(Imidazol-4-yl)-2-oxopropyl phosphate <=> L-Histidinol phosphate. L-Histidinol phosphate + 2-Oxoglutarate <=> 3-(Imidazol-4-yl)-2-oxopropyl phosphate + L-Glutamate (R03243, EC 2.6.1.9). Catalysed by histidinol-phosphate aminotransferase: D1868_02750, hisC (D1868_05245).
(8) L-Histidinol phosphate <=> L-Histidinol. Reaction R03013. No gene is listed for this step.
(9) L-Histidinol <=> L-Histidinal. L-Histidinol + NAD+ <=> L-Histidinal + NADH + H+ (R03012, EC 1.1.1.23). Catalysed by histidinol dehydrogenase: hisD (D1868_05270).
(10) L-Histidinal <=> L-Histidine. L-Histidinal + H2O + NAD+ <=> L-Histidine + NADH + H+ (R01163, EC 1.1.1.23). Catalysed by histidinol dehydrogenase: hisD.

## Glycolysis (Embden-Meyerhof pathway), glucose => pyruvate (module M00001, partly present)
(1) alpha-D-Glucose <=> alpha-D-Glucose 6-phosphate. Reaction R01786 or R02189 or R09085. No gene is listed for this step.
(2) alpha-D-Glucose 6-phosphate <=> D-Fructose 6-phosphate (R13199, EC 5.3.1.9). Catalysed by glucose/mannose-6-phosphate isomerase: D1868_08090.
(3) D-Fructose 6-phosphate <=> D-Fructose 1,6-bisphosphate. Reaction R00756 or R05805. No gene is listed for this step.
(4) D-Fructose 1,6-bisphosphate <=> Glycerone phosphate + D-Glyceraldehyde 3-phosphate (R01068, EC 4.1.2.13). Catalysed by fructose 1,6-bisphosphate aldolase/phosphatase: D1868_01925; fructose-bisphosphate aldolase, class I: D1868_08650.
(5) Glycerone phosphate <=> D-Glyceraldehyde 3-phosphate. Reaction R01015 (tpiA), as in step 1 of module M00002.
(6) D-Glyceraldehyde 3-phosphate <=> 3-Phospho-D-glyceroyl phosphate. Reaction R01061 (D1868_04885), as in step 2 of module M00002. Alternatively: Reaction R01063 (D1868_04885), as in step 2 of module M00002.
(7) 3-Phospho-D-glyceroyl phosphate <=> 3-Phospho-D-glycerate. Reaction R01512 (pgk), as in step 3 of module M00002.
(8) 3-Phospho-D-glycerate <=> 2-Phospho-D-glycerate. Reaction R01518 (D1868_09360, D1868_02540), as in step 4 of module M00002.
(9) 2-Phospho-D-glycerate <=> Phosphoenolpyruvate. Reaction R00658 (D1868_04795), as in step 5 of module M00002.
(10) Phosphoenolpyruvate <=> Pyruvate. Reaction R00200 (pyk), as in step 6 of module M00002.

## Deoxyribonucleotide biosynthesis, ADP/GDP/CDP/UDP => dATP/dGTP/dCTP/dUTP (module M00053, partly present)
(1) ADP <=> dADP. dADP + Thioredoxin disulfide + H2O <=> Thioredoxin + ADP (R02017, EC 1.17.4.1). Catalysed by ribonucleoside-diphosphate reductase alpha chain: D1868_04415.
(2) dADP <=> dATP. ATP + dADP <=> ADP + dATP (R01137, EC 2.7.4.6). Catalysed by nucleoside-diphosphate kinase: D1868_01715.
(3) New starting compound: GDP <=> dGDP. dGDP + Thioredoxin disulfide + H2O <=> GDP + Thioredoxin (R02019, EC 1.17.4.1). Catalysed by ribonucleoside-diphosphate reductase alpha chain: D1868_04415.
(4) dGDP <=> dGTP. ATP + dGDP <=> ADP + dGTP (R01857, EC 2.7.4.6). Catalysed by nucleoside-diphosphate kinase: D1868_01715.
(5) New starting compound: CDP <=> dCDP. dCDP + Thioredoxin disulfide + H2O <=> Thioredoxin + CDP (R02024, EC 1.17.4.1). Catalysed by ribonucleoside-diphosphate reductase alpha chain: D1868_04415.
(6) dCDP <=> dCTP. ATP + dCDP <=> ADP + dCTP (R02326, EC 2.7.4.6). Catalysed by nucleoside-diphosphate kinase: D1868_01715.
(7) New starting compound: UDP <=> dUDP. dUDP + Thioredoxin disulfide + H2O <=> Thioredoxin + UDP (R02018, EC 1.17.4.1). Catalysed by ribonucleoside-diphosphate reductase alpha chain: D1868_04415.
(8) dUDP <=> dUTP. ATP + dUDP <=> ADP + dUTP (R02331, EC 2.7.4.6). Catalysed by nucleoside-diphosphate kinase: D1868_01715.

## Methionine biosynthesis, aspartate => homoserine => methionine (module M00017, partly present)
(1) L-Aspartate <=> 4-Phospho-L-aspartate. Reaction R00480 (D1868_04520), as in step 1 of module M00018.
(2) 4-Phospho-L-aspartate <=> L-Aspartate 4-semialdehyde. Reaction R02291 (asd), as in step 2 of module M00018.
(3) L-Aspartate 4-semialdehyde <=> L-Homoserine. Reaction R01773 (D1868_05560), as in step 3 of module M00018. Alternatively: Reaction R01775 (D1868_05560), as in step 3 of module M00018.
(4) L-Homoserine <=> O-Succinyl-L-homoserine. Reaction R01777. No gene is listed for this step.
(5) O-Succinyl-L-homoserine <=> L-Cystathionine. O-Succinyl-L-homoserine + L-Cysteine <=> L-Cystathionine + Succinate (R03260, EC 2.5.1.48). Catalysed by cystathionine gamma-synthase: D1868_10330.
(6) From the product of step 3: L-Homoserine <=> O-Phospho-L-homoserine. Reaction R01771 (D1868_10335), as in step 4 of module M00018.
(7) O-Phospho-L-homoserine <=> L-Cystathionine. Reaction R13363. No gene is listed for this step.
(8) L-Cystathionine <=> L-Homocysteine. Reaction R01286. No gene is listed for this step.
(9) L-Homocysteine <=> L-Methionine. 5-Methyltetrahydropteroyltri-L-glutamate + L-Homocysteine <=> Tetrahydropteroyltri-L-glutamate + L-Methionine (R04405, EC 2.1.1.14). Catalysed by 5-methyltetrahydropteroyltriglutamate--homocysteine methyltransferase: D1868_02490, D1868_02495.

## Siroheme biosynthesis, glutamyl-tRNA => siroheme (module M00846, partly present)
(1) L-Glutamyl-tRNA(Glu) <=> (S)-4-Amino-5-oxopentanoate. L-Glutamyl-tRNA(Glu) + NADPH + H+ <=> (S)-4-Amino-5-oxopentanoate + tRNA(Glu) + NADP+ (R04109, EC 1.2.1.70). Catalysed by glutamyl-tRNA reductase: D1868_00850.
(2) (S)-4-Amino-5-oxopentanoate <=> 5-Aminolevulinate. 5-Aminolevulinate <=> (S)-4-Amino-5-oxopentanoate (R02272, EC 5.4.3.8). Catalysed by glutamate-1-semialdehyde 2,1-aminomutase: hemL (D1868_00860), D1868_06075.
(3) 5-Aminolevulinate <=> Porphobilinogen. 2 5-Aminolevulinate <=> Porphobilinogen + 2 H2O (R00036, EC 4.2.1.24). Catalysed by porphobilinogen synthase: hemB (D1868_00855).
(4) Porphobilinogen <=> Hydroxymethylbilane. 4 Porphobilinogen + H2O <=> Hydroxymethylbilane + 4 Ammonia (R00084, EC 2.5.1.61). Catalysed by hydroxymethylbilane synthase: hemC (D1868_00865).
(5) Hydroxymethylbilane <=> Uroporphyrinogen III. Hydroxymethylbilane <=> Uroporphyrinogen III + H2O (R03165, EC 4.2.1.75). Catalysed by uroporphyrinogen-III synthase: D1868_00870.
(6) Uroporphyrinogen III <=> Precorrin 2. Reaction R03194 (cobA), as in step 1 of module M00924.
(7) Precorrin 2 <=> Sirohydrochlorin. Reaction R03947 (D1868_00845), as in step 2 of module M00924.
(8) Sirohydrochlorin <=> Siroheme. Reaction R02864. No gene is listed for this step.

## PreQ1 biosynthesis, GTP => 7-Aminomethyl-7-deazaguanine (module M00988, partly present)
(1) GTP <=> Formamidopyrimidine nucleoside triphosphate. GTP + H2O <=> Formamidopyrimidine nucleoside triphosphate (R00428, EC 3.5.4.16). Catalysed by GTP cyclohydrolase IA: folE (D1868_02905).
(2) Formamidopyrimidine nucleoside triphosphate <=> 2,5-Diaminopyrimidine nucleoside triphosphate. Formamidopyrimidine nucleoside triphosphate + H2O <=> 2,5-Diaminopyrimidine nucleoside triphosphate + Formate (R05046, EC 3.5.4.16). Catalysed by GTP cyclohydrolase IA: folE.
(3) 2,5-Diaminopyrimidine nucleoside triphosphate <=> 2,5-Diamino-6-(5'-triphosphoryl-3',4'-trihydroxy-2'-oxopentyl)-amino-4-oxopyrimidine (R05048, EC 3.5.4.16). Catalysed by GTP cyclohydrolase IA: folE.
(4) 2,5-Diamino-6-(5'-triphosphoryl-3',4'-trihydroxy-2'-oxopentyl)-amino-4-oxopyrimidine <=> 7,8-Dihydroneopterin 3'-triphosphate. 7,8-Dihydroneopterin 3'-triphosphate + H2O <=> 2,5-Diamino-6-(5'-triphosphoryl-3',4'-trihydroxy-2'-oxopentyl)-amino-4-oxopyrimidine (R04639, EC 3.5.4.16). Catalysed by GTP cyclohydrolase IA: folE.
(5) 7,8-Dihydroneopterin 3'-triphosphate <=> 6-Carboxy-5,6,7,8-tetrahydropterin. 7,8-Dihydroneopterin 3'-triphosphate + H2O <=> 6-Carboxy-5,6,7,8-tetrahydropterin + Acetaldehyde + Triphosphate (R09959, EC 4.1.2.50). Catalysed by 6-pyruvoyltetrahydropterin/6-carboxytetrahydropterin synthase: D1868_07900.
(6) 6-Carboxy-5,6,7,8-tetrahydropterin <=> 7-Carboxy-7-carbaguanine. 6-Carboxy-5,6,7,8-tetrahydropterin <=> 7-Carboxy-7-carbaguanine + Ammonia (R10002, EC 4.3.99.3). Catalysed by 7-carboxy-7-deazaguanine synthase: D1868_05410.
(7) 7-Carboxy-7-carbaguanine <=> 7-Cyano-7-carbaguanine. 2 ATP + Ammonia + 7-Carboxy-7-carbaguanine <=> 2 AMP + 2 Diphosphate + 7-Cyano-7-carbaguanine (R09978, EC 6.3.4.20). Catalysed by 7-cyano-7-deazaguanine synthase: queC (D1868_08555), D1868_09925.
(8) 7-Cyano-7-carbaguanine <=> 7-Aminomethyl-7-carbaguanine. Reaction R07605. No gene is listed for this step.

## Formaldehyde assimilation, serine pathway (module M00346, partly present)
(1) Glycine <=> L-Serine. 5,10-Methylenetetrahydrofolate + Glycine + H2O <=> Tetrahydrofolate + L-Serine (R00945, EC 2.1.2.1). Catalysed by glycine hydroxymethyltransferase: D1868_04875.
(2) L-Serine <=> Hydroxypyruvate. Reaction R00588. No gene is listed for this step.
(3) Hydroxypyruvate <=> D-Glycerate. D-Glycerate + NAD+ <=> Hydroxypyruvate + NADH + H+ (R01388, EC 1.1.1.26). Catalysed by glyoxylate reductase: D1868_09105.
(4) D-Glycerate <=> 2-Phospho-D-glycerate. D-Glycerate + ATP <=> 2-Phospho-D-glycerate + ADP (R08572, EC 2.7.1.165). Catalysed by glycerate 2-kinase: D1868_09770.
(5) 2-Phospho-D-glycerate <=> Phosphoenolpyruvate. Reaction R00658 (D1868_04795), as in step 5 of module M00002.
(6) Phosphoenolpyruvate <=> Oxaloacetate. Reaction R00345 (D1868_09445), as in step 3 of module M00374.
(7) Oxaloacetate <=> (S)-Malate. Reaction R00342 (D1868_03445), as in step 10 of module M00009.
(8) (S)-Malate <=> L-Malyl-CoA. Reaction R01256. No gene is listed for this step.
(9) L-Malyl-CoA <=> Glyoxylate. Reaction R00473. No gene is listed for this step.
(10) Glyoxylate <=> Glycine. Reaction R00588. No gene is listed for this step.

## Cobalamin biosynthesis, cobyrinate a,c-diamide => cobalamin (module M00122, partly present)
(1) Cob(II)yrinate a,c diamide <=> Adenosyl cobyrinate a,c diamide. 2 ATP + 2 Cob(II)yrinate a,c diamide + [Reduced NADPH---hemoprotein reductase] <=> 2 Triphosphate + 2 Adenosyl cobyrinate a,c diamide + [Oxidized NADPH---hemoprotein reductase] (R12184, EC 2.5.1.17). Catalysed by cob(I)alamin adenosyltransferase: D1868_05230, D1868_09060.
(2) Adenosyl cobyrinate a,c diamide <=> Adenosyl cobyrinate hexaamide. Adenosyl cobyrinate a,c diamide + 4 L-Glutamine + 4 ATP + 4 H2O <=> Adenosyl cobyrinate hexaamide + 4 L-Glutamate + 4 Orthophosphate + 4 ADP (R05225, EC 6.3.5.10). Catalysed by adenosylcobyric acid synthase: D1868_08585.
(3) Adenosyl cobyrinate hexaamide <=> Adenosyl cobinamide. ATP + Adenosyl cobyrinate hexaamide + (R)-1-Aminopropan-2-ol <=> ADP + Orthophosphate + Adenosyl cobinamide (R07302, EC 6.3.1.10). Catalysed by adenosylcobinamide-phosphate synthase: D1868_08575.
(4) Adenosyl cobinamide <=> Adenosyl cobinamide phosphate. Reaction R05221 or R06558. No gene is listed for this step.
  Alternative to steps 3-4: Adenosyl cobyrinate hexaamide <=> Adenosyl cobinamide phosphate. Adenosyl cobyrinate hexaamide + D-1-Aminopropan-2-ol O-phosphate + ATP <=> Adenosyl cobinamide phosphate + ADP + Orthophosphate (R06529, EC 6.3.1.10). Catalysed by adenosylcobinamide-phosphate synthase: D1868_08575.
(5) Adenosyl cobinamide phosphate <=> Adenosine-GDP-cobinamide. Adenosyl cobinamide phosphate + GTP <=> Adenosine-GDP-cobinamide + Diphosphate (R05222, EC 2.7.7.62). Catalysed by adenosylcobinamide-phosphate guanylyltransferase: D1868_10470.
(6) New starting compound: Dimethylbenzimidazole <=> N1-(5-Phospho-alpha-D-ribosyl)-5,6-dimethylbenzimidazole. Reaction R04148. No gene is listed for this step.
(7) N1-(5-Phospho-alpha-D-ribosyl)-5,6-dimethylbenzimidazole <=> alpha-Ribazole. Reaction R04594. No gene is listed for this step.
(8) Adenosine-GDP-cobinamide + alpha-Ribazole <=> Cobamide coenzyme. Cobamide coenzyme + GMP <=> Adenosine-GDP-cobinamide + alpha-Ribazole (R05223, EC 2.7.8.26). Catalysed by adenosylcobinamide-GDP ribazoletransferase: D1868_08580.

## Coenzyme A biosynthesis, archaea, 2-oxoisovalerate => 4-phosphopantoate => CoA (module M00914, partly present)
(1) 3-Methyl-2-oxobutanoic acid <=> 2-Dehydropantoate. 5,10-Methylenetetrahydrofolate + 3-Methyl-2-oxobutanoic acid + H2O <=> Tetrahydrofolate + 2-Dehydropantoate (R01226, EC 2.1.2.11). Catalysed by 3-methyl-2-oxobutanoate hydroxymethyltransferase: panB (D1868_07830).
(2) 2-Dehydropantoate <=> (R)-Pantoate. Reaction R02472. No gene is listed for this step.
(3) (R)-Pantoate <=> (R)-4-Phosphopantoate. ATP + (R)-Pantoate <=> ADP + (R)-4-Phosphopantoate (R09378, EC 2.7.1.169). Catalysed by pantoate kinase: D1868_07820.
(4) (R)-4-Phosphopantoate <=> D-4'-Phosphopantothenate. ATP + (R)-4-Phosphopantoate + beta-Alanine <=> AMP + Diphosphate + D-4'-Phosphopantothenate (R09379, EC 6.3.2.36). Catalysed by 4-phosphopantoate---beta-alanine ligase: D1868_07825.
(5) D-4'-Phosphopantothenate <=> (R)-4'-Phosphopantothenoyl-L-cysteine. CTP + D-4'-Phosphopantothenate + L-Cysteine <=> CMP + Diphosphate + (R)-4'-Phosphopantothenoyl-L-cysteine (R04231, EC 6.3.2.5). Catalysed by phosphopantothenoylcysteine decarboxylase / phosphopantothenate---cysteine ligase: coaBC (D1868_01020).
(6) (R)-4'-Phosphopantothenoyl-L-cysteine <=> Pantetheine 4'-phosphate. (R)-4'-Phosphopantothenoyl-L-cysteine <=> Pantetheine 4'-phosphate + CO2 (R03269, EC 4.1.1.36). Catalysed by phosphopantothenoylcysteine decarboxylase / phosphopantothenate---cysteine ligase: coaBC.
(7) Pantetheine 4'-phosphate <=> Dephospho-CoA. Reaction R03035. No gene is listed for this step.
(8) Dephospho-CoA <=> CoA. GTP + Dephospho-CoA <=> GDP + CoA (R12608, EC 2.7.1.237). Catalysed by GTP-dependent dephospho-CoA kinase: D1868_02535.

## Cobalamin biosynthesis, aerobic, uroporphyrinogen III => precorrin 2 => cobyrinate a,c-diamide (module M00925, partly present)
(1) Uroporphyrinogen III <=> Precorrin 2. Reaction R03194 (cobA), as in step 1 of module M00924.
(2) Precorrin 2 <=> Precorrin 3A. S-Adenosyl-L-methionine + Precorrin 2 <=> S-Adenosyl-L-homocysteine + Precorrin 3A + H+ (R03948, EC 2.1.1.130). Catalysed by precorrin-2/cobalt-factor-2 C20-methyltransferase: D1868_03585.
(3) Precorrin 3A <=> Precorrin 3B. Reaction R05217. No gene is listed for this step.
(4) Precorrin 3B <=> Precorrin 4. S-Adenosyl-L-methionine + Precorrin 3B <=> S-Adenosyl-L-homocysteine + Precorrin 4 (R05180, EC 2.1.1.131). Catalysed by precorrin-3B C17-methyltransferase / cobalt-factor III methyltransferase: D1868_03600.
(5) Precorrin 4 <=> Precorrin 5. S-Adenosyl-L-methionine + Precorrin 4 <=> S-Adenosyl-L-homocysteine + Precorrin 5 (R05181, EC 2.1.1.133). Catalysed by precorrin-4/cobalt-precorrin-4 C11-methyltransferase: cobM.
(6) Precorrin 5 <=> Precorrin 6X. Reaction R05219. No gene is listed for this step.
(7) Precorrin 6X <=> Precorrin 6Y. Reaction R05150. No gene is listed for this step.
(8) Precorrin 6Y <=> Precorrin 8X. Reaction R05149. No gene is listed for this step.
(9) Precorrin 8X <=> Hydrogenobyrinate (R05177, EC 5.4.99.61). Catalysed by precorrin-8X/cobalt-precorrin-8 methylmutase: D1868_03605.
(10) Hydrogenobyrinate <=> Hydrogenobyrinate a,c diamide. Hydrogenobyrinate + 2 L-Glutamine + 2 ATP + 2 H2O <=> Hydrogenobyrinate a,c diamide + 2 Orthophosphate + 2 L-Glutamate + 2 ADP (R05224, EC 6.3.5.9). Catalysed by cobyrinic acid a,c-diamide synthase: D1868_02480.
